KBase model GCF_001456215.1: Transport
Organism: Staphylococcus aureus
85 reactions and 77 genes.
The model file names no subsystems; reactions are grouped by the subsystem or pathway that their identifiers have in BiGG, VMH, KEGG or MetaCyc, so a group may be only a fragment of its pathway.

reaction | equation | compartment | EC | gene rule | PMID
rxn05318_c0: ADNt2r | H+ [extracellular space] + Adenosine [extracellular space] <=> H+ [cytosol] + Adenosine [cytosol] | several | - | NI36_RS02585 | -
rxn05614_c0: L-methionine R-oxide transport via ABC system | H2O [cytosol] + ATP [cytosol] + L-methionine R-oxide [extracellular space] => ADP [cytosol] + Phosphate [cytosol] + H+ [cytosol] + L-methionine R-oxide [cytosol] | several | - | NI36_RS02170 and NI36_RS04140 and NI36_RS04135 and NI36_RS02165 | -
rxn10344_c0: Lead (Pb+2) ABC transporter | H2O [cytosol] + ATP [cytosol] + Pb [cytosol] => ADP [cytosol] + Phosphate [cytosol] + H+ [cytosol] + Pb [extracellular space] | several | - | NI36_RS12730 | -
rxn05582_c0: glycine transport in/out via proton symport | Glycine [extracellular space] + H+ [extracellular space] <=> Glycine [cytosol] + H+ [cytosol] | several | 2.A.3.1.- | NI36_RS09050 and NI36_RS12060 | -
rxn05505_c0: arsenobetaine transport in via proton symport | H+ [extracellular space] + ARSENOBETAINE [extracellular space] <=> H+ [cytosol] + ARSENOBETAINE [cytosol] | several | - | NI36_RS10755 and NI36_RS06630 | -
rxn05542_c0: oligopeptide-transporting ATPase | H2O [cytosol] + ATP [cytosol] + L-alanylglycine [extracellular space] => ADP [cytosol] + Phosphate [cytosol] + H+ [cytosol] + L-alanylglycine [cytosol] | several | 3.6.3.23, 3.A.1.5.- | (NI36_RS04705 and NI36_RS04685) or (NI36_RS04675 and NI36_RS04715) or (NI36_RS04700 and NI36_RS04680) or NI36_RS12205 or (NI36_RS04695 and NI36_RS01070 and NI36_RS04690) | -
rxn09685_c0: deoxyuridine transport in via proton symport | H+ [extracellular space] + Deoxyuridine [extracellular space] <=> H+ [cytosol] + Deoxyuridine [cytosol] | several | - | NI36_RS02585 | -
rxn05545_c0: Dipeptide transport via ABC system (ala-thr) | H2O [cytosol] + ATP [cytosol] + ala-L-Thr-L [extracellular space] => ADP [cytosol] + Phosphate [cytosol] + H+ [cytosol] + ala-L-Thr-L [cytosol] | several | 3.A.1.5.- | (NI36_RS04705 and NI36_RS04685) or (NI36_RS04675 and NI36_RS04715) or (NI36_RS04700 and NI36_RS04680) or NI36_RS12205 or (NI36_RS04695 and NI36_RS01070 and NI36_RS04690) | -
rxn11268_c0: phosphate ABC transporter permease protein | PPi [cytosol] + H+ [cytosol] => PPi [extracellular space] + H+ [extracellular space] | several | - | NI36_RS03325 | -
rxn05541_c0: Dipeptide transport via ABC system (ala-glu) | H2O [cytosol] + ATP [cytosol] + ala-L-glu-L [extracellular space] => ADP [cytosol] + Phosphate [cytosol] + H+ [cytosol] + ala-L-glu-L [cytosol] | several | 3.A.1.5.- | (NI36_RS04705 and NI36_RS04685) or (NI36_RS04675 and NI36_RS04715) or (NI36_RS04700 and NI36_RS04680) or NI36_RS12205 or (NI36_RS04695 and NI36_RS01070 and NI36_RS04690) | -
rxn05647_c0: salicin transport via PEP:Pyr PTS | Phosphoenolpyruvate [cytosol] + Salicin [extracellular space] <=> Pyruvate [cytosol] + Salicin-6P [cytosol] | several | - | NI36_RS05190 | -
rxn10865_c0: Lactose transport via PEP:Pyr PTS | Phosphoenolpyruvate [cytosol] + LACT [extracellular space] <=> Pyruvate [cytosol] + Lactose-6-phosphate [cytosol] | several | - | NI36_RS10780 or NI36_RS10785 or NI36_RS10780 | -
rxn05316_c0: INSt2r | H+ [extracellular space] + Inosine [extracellular space] <=> H+ [cytosol] + Inosine [cytosol] | several | - | NI36_RS02585 | -
rxn05198_c0: Transport of cytidine, extracellular | H+ [extracellular space] + Cytidine [extracellular space] <=> H+ [cytosol] + Cytidine [cytosol] | several | - | NI36_RS02585 | -
rxn05578_c0: glycerol-3-phosphate transport in via proton symport | H+ [extracellular space] + Glycerol-3-phosphate [extracellular space] <=> H+ [cytosol] + Glycerol-3-phosphate [cytosol] | several | - | NI36_RS01590 | -
rxn05200_c0: Transport of thymidine, extracellular | H+ [extracellular space] + Thymidine [extracellular space] <=> H+ [cytosol] + Thymidine [cytosol] | several | - | NI36_RS02585 | -
rxn05243_c0: Branched chain amino acid:H+ symporter (Leucine) | H+ [extracellular space] + L-Leucine [extracellular space] <=> H+ [cytosol] + L-Leucine [cytosol] | several | - | NI36_RS00850 and NI36_RS01435 and NI36_RS06930 | -
rxn05539_c0: oligopeptide-transporting ATPase | H2O [cytosol] + ATP [cytosol] + Cys-Gly [extracellular space] => ADP [cytosol] + Phosphate [cytosol] + H+ [cytosol] + Cys-Gly [cytosol] | several | 3.6.3.23, 3.A.1.5.- | (NI36_RS04705 and NI36_RS04685) or (NI36_RS04675 and NI36_RS04715) or (NI36_RS04700 and NI36_RS04680) or NI36_RS12205 or (NI36_RS04695 and NI36_RS01070 and NI36_RS04690) | -
rxn05174_c0: nickel transport via ABC system | H2O [cytosol] + ATP [cytosol] + Ni2+ [extracellular space] => ADP [cytosol] + Phosphate [cytosol] + H+ [cytosol] + Ni2+ [cytosol] | several | 3.6.3.24, 7.2.2.i | NI36_RS13525 | -
rxn05535_c0: oligopeptide-transporting ATPase | H2O [cytosol] + ATP [cytosol] + Gly-Met [extracellular space] => ADP [cytosol] + Phosphate [cytosol] + H+ [cytosol] + Gly-Met [cytosol] | several | 3.6.3.23, 3.A.1.5.- | (NI36_RS04705 and NI36_RS04685) or (NI36_RS04675 and NI36_RS04715) or (NI36_RS04700 and NI36_RS04680) or NI36_RS12205 or (NI36_RS04695 and NI36_RS01070 and NI36_RS04690) | -
rxn05563_c0: Glucose-6-phosphate transport via phosphate antiport | 2 Phosphate [cytosol] + D-glucose-6-phosphate [extracellular space] <=> 2 Phosphate [extracellular space] + D-glucose-6-phosphate [cytosol] | several | - | NI36_RS00985 | -
rxn10113_c0: cytochrome oxidase bo3 (ubiquinol-8: 2.5 protons) | 0.5 O2 [cytosol] + 2.5 H+ [cytosol] + Ubiquinol-8 [cytosol] => H2O [cytosol] + 2.5 H+ [extracellular space] + Ubiquinone-8 [cytosol] | several | - | (NI36_RS05200 and NI36_RS05205) or NI36_RS05525 or (NI36_RS05065 and NI36_RS03430 and NI36_RS05075 and NI36_RS05070 and NI36_RS03435 and NI36_RS05060) | -
rxn05317_c0: Transport of deoxyadenosine, extracellular | H+ [extracellular space] + Deoxyadenosine [extracellular space] <=> H+ [cytosol] + Deoxyadenosine [cytosol] | several | - | NI36_RS02585 | -
rxn05184_c0: Choline ABC transport | H2O [cytosol] + ATP [cytosol] + Choline sulfate [extracellular space] => ADP [cytosol] + Phosphate [cytosol] + H+ [cytosol] + Choline sulfate [cytosol] | several | - | NI36_RS12125 and NI36_RS12115 and NI36_RS12110 and NI36_RS12120 | -
rxn05533_c0: oligopeptide-transporting ATPase | H2O [cytosol] + ATP [cytosol] + ala-L-asp-L [extracellular space] => ADP [cytosol] + Phosphate [cytosol] + H+ [cytosol] + ala-L-asp-L [cytosol] | several | 3.6.3.23, 3.A.1.5.- | (NI36_RS04705 and NI36_RS04685) or (NI36_RS04675 and NI36_RS04715) or (NI36_RS04700 and NI36_RS04680) or NI36_RS12205 or (NI36_RS04695 and NI36_RS01070 and NI36_RS04690) | -
rxn05205_c0: Transport of deoxycytidine, extracellular | H+ [extracellular space] + Deoxycytidine [extracellular space] <=> H+ [cytosol] + Deoxycytidine [cytosol] | several | - | NI36_RS02585 | -
rxn05244_c0: Branched chain amino acid:H+ symporter (Isoleucine) | H+ [extracellular space] + L-Isoleucine [extracellular space] <=> H+ [cytosol] + L-Isoleucine [cytosol] | several | - | NI36_RS06930 and NI36_RS01435 and NI36_RS00850 | -
rxn12850_c0: Gly-Phe ABC transporters | H2O [cytosol] + ATP [cytosol] + Gly-Phe [extracellular space] => ADP [cytosol] + Phosphate [cytosol] + H+ [cytosol] + Gly-Phe [cytosol] | several | 3.A.1.5.- | (NI36_RS04705 and NI36_RS04685) or (NI36_RS04675 and NI36_RS04715) or (NI36_RS04700 and NI36_RS04680) or NI36_RS12205 or (NI36_RS04695 and NI36_RS01070 and NI36_RS04690) | -
rxn05649_c0: D-serine transport via proton symport | H+ [extracellular space] + D-Serine [extracellular space] <=> H+ [cytosol] + D-Serine [cytosol] | several | 2.A.3.1.- | NI36_RS09050 and NI36_RS12060 | -
rxn05307_c0: SERt2 | L-Serine [extracellular space] + H+ [extracellular space] <=> L-Serine [cytosol] + H+ [cytosol] | several | 2.A.42.-.- | NI36_RS09050 and NI36_RS12060 | -
rxn05188_c0: ferrichrome transport via ABC system | H2O [cytosol] + ATP [cytosol] + Ferrichrome [extracellular space] => ADP [cytosol] + Phosphate [cytosol] + H+ [cytosol] + Ferrichrome [cytosol] | several | - | (NI36_RS03695 and NI36_RS03705 and NI36_RS03700 and NI36_RS03710) or NI36_RS03245 or (NI36_RS10700 and NI36_RS10705) or (NI36_RS10710 and NI36_RS04955 and NI36_RS00495) | -
rxn05217_c0: Aspartate-H+ symport | L-Aspartate [extracellular space] + H+ [extracellular space] <=> L-Aspartate [cytosol] + H+ [cytosol] | several | - | NI36_RS11760 | -
rxn05496_c0: L-alanine transport in via proton symport | L-Alanine [extracellular space] + H+ [extracellular space] <=> L-Alanine [cytosol] + H+ [cytosol] | several | - | NI36_RS06670 | -
rxn05215_c0: Alanine-Sodium symporter | L-Alanine [extracellular space] + Na+ [extracellular space] <=> L-Alanine [cytosol] + Na+ [cytosol] | several | - | NI36_RS04805 | -
rxn05193_c0: Butyro-betaine ABC transport | H2O [cytosol] + ATP [cytosol] + Butyro-betaine [extracellular space] => ADP [cytosol] + Phosphate [cytosol] + H+ [cytosol] + Butyro-betaine [cytosol] | several | - | NI36_RS03630 | -
rxn12848_c0: Gly-Cys ABC transporters | H2O [cytosol] + ATP [cytosol] + Gly-Cys [extracellular space] => ADP [cytosol] + Phosphate [cytosol] + H+ [cytosol] + Gly-Cys [cytosol] | several | 3.A.1.5.- | (NI36_RS04705 and NI36_RS04685) or (NI36_RS04675 and NI36_RS04715) or (NI36_RS04700 and NI36_RS04680) or NI36_RS12205 or (NI36_RS04695 and NI36_RS01070 and NI36_RS04690) | -
rxn09688_c0: deoxyguanosine transport in via proton symport | H+ [extracellular space] + Deoxyguanosine [extracellular space] <=> H+ [cytosol] + Deoxyguanosine [cytosol] | several | - | NI36_RS02585 | -
rxn05202_c0: Xanthine ion-coupled transport | H+ [extracellular space] + XAN [extracellular space] <=> H+ [cytosol] + XAN [cytosol] | several | 2.A.40.-.- | NI36_RS01870 | -
rxn05547_c0: oligopeptide-transporting ATPase | H2O [cytosol] + ATP [cytosol] + Gly-Gln [extracellular space] => ADP [cytosol] + Phosphate [cytosol] + H+ [cytosol] + Gly-Gln [cytosol] | several | 3.6.3.23, 3.A.1.5.- | (NI36_RS04705 and NI36_RS04685) or (NI36_RS04675 and NI36_RS04715) or (NI36_RS04700 and NI36_RS04680) or NI36_RS12205 or (NI36_RS04695 and NI36_RS01070 and NI36_RS04690) | -
rxn05645_c0: riboflavin transport in via proton symport | H+ [extracellular space] + Riboflavin [extracellular space] <=> H+ [cytosol] + Riboflavin [cytosol] | several | - | NI36_RS07335 | -
rxn09687_c0: deoxyinosine transport in via proton symport | H+ [extracellular space] + Deoxyinosine [extracellular space] <=> H+ [cytosol] + Deoxyinosine [cytosol] | several | - | NI36_RS02585 | -
rxn05557_c0: iron (III) dicitrate transport via ABC system | H2O [cytosol] + ATP [cytosol] + 2 Citrate [extracellular space] + fe3 [extracellular space] => ADP [cytosol] + Phosphate [cytosol] + H+ [cytosol] + 2 Citrate [cytosol] + fe3 [cytosol] | several | - | NI36_RS03060 | -
rxn05148_c0: Heme transport via ABC system | H2O [cytosol] + ATP [cytosol] + Heme [extracellular space] => ADP [cytosol] + Phosphate [cytosol] + Heme [cytosol] + H+ [cytosol] | several | - | NI36_RS10710 and NI36_RS04955 and NI36_RS10700 and NI36_RS10705 and NI36_RS00495 | -
rxn05494_c0: D-alanine transport via proton symport | H+ [extracellular space] + D-Alanine [extracellular space] <=> H+ [cytosol] + D-Alanine [cytosol] | several | 2.A.3.1.- | (NI36_RS09050 and NI36_RS12060) or NI36_RS06670 or (NI36_RS09050 and NI36_RS12060) | -
rxn05207_c0: Na+/malate symporter | L-Malate [extracellular space] + Na+ [extracellular space] <=> L-Malate [cytosol] + Na+ [cytosol] | several | - | NI36_RS13510 | -
rxn05605_c0: Maltose permease MAL31 | H+ [extracellular space] + L-Malate [extracellular space] <=> H+ [cytosol] + L-Malate [cytosol] | several | 2.A.56.-.- | NI36_RS13510 | -
rxn05549_c0: monosaccharide-transporting ATPase | H2O [cytosol] + ATP [cytosol] + Thyminose [extracellular space] => ADP [cytosol] + Phosphate [cytosol] + H+ [cytosol] + Thyminose [cytosol] | several | 3.6.3.17 | NI36_RS01250 | -
rxn05506_c0: Arsenate transporter | Arsenate [cytosol] => Arsenate [extracellular space] | several | - | NI36_RS09465 | -
rxn05312_c0: Inorganic phosphate transporter | Phosphate [cytosol] + H+ [cytosol] => Phosphate [extracellular space] + H+ [extracellular space] | several | 2.A.20.-.- | NI36_RS03325 | -
rxn12851_c0: Gly-Try ABC transporters | H2O [cytosol] + ATP [cytosol] + Gly-Tyr [extracellular space] => ADP [cytosol] + Phosphate [cytosol] + H+ [cytosol] + Gly-Tyr [cytosol] | several | 3.A.1.5.- | (NI36_RS04705 and NI36_RS04685) or (NI36_RS04675 and NI36_RS04715) or (NI36_RS04700 and NI36_RS04680) or NI36_RS12205 or (NI36_RS04695 and NI36_RS01070 and NI36_RS04690) | -
rxn05209_c0: Proton sodium antiport | H+ [cytosol] + Na+ [extracellular space] <=> H+ [extracellular space] + Na+ [cytosol] | several | - | (NI36_RS04790 and NI36_RS12065 and NI36_RS03150) or (NI36_RS04790 and NI36_RS03150 and NI36_RS12065 and NI36_RS11310) | -
rxn05579_c0: Glycine betaine transport via proton symport, reversible | H+ [extracellular space] + BET [extracellular space] <=> H+ [cytosol] + BET [cytosol] | several | 2.A.1.6.- | NI36_RS10755 and NI36_RS06630 | -
rxn10474_c0: cobalt transport in/out via permease (no H+) | Co2+ [cytosol] <=> Co2+ [extracellular space] | several | - | NI36_RS11545 and NI36_RS11730 | -
rxn05504_c0: arsenobetaine transport in via ABC system | H2O [cytosol] + ATP [cytosol] + ARSENOBETAINE [extracellular space] => ADP [cytosol] + Phosphate [cytosol] + H+ [cytosol] + ARSENOBETAINE [cytosol] | several | - | NI36_RS03630 | -
rxn05613_c0: L-methionine S-oxide transport via ABC system | H2O [cytosol] + ATP [cytosol] + L-Methionine S-oxide [extracellular space] => ADP [cytosol] + Phosphate [cytosol] + H+ [cytosol] + L-Methionine S-oxide [cytosol] | several | - | NI36_RS04140 and NI36_RS02170 and NI36_RS04135 and NI36_RS02165 | -
rxn05493_c0: Transport of a-ketoglutarate, extracellular | 2-Oxoglutarate [extracellular space] + H+ [extracellular space] <=> 2-Oxoglutarate [cytosol] + H+ [cytosol] | several | 2.A.1.6.- | NI36_RS13510 | -
rxn05544_c0: oligopeptide-transporting ATPase | H2O [cytosol] + ATP [cytosol] + Ala-Leu [extracellular space] => ADP [cytosol] + Phosphate [cytosol] + H+ [cytosol] + Ala-Leu [cytosol] | several | 3.6.3.23, 3.A.1.5.- | (NI36_RS04705 and NI36_RS04685) or (NI36_RS04675 and NI36_RS04715) or (NI36_RS04700 and NI36_RS04680) or NI36_RS12205 or (NI36_RS04695 and NI36_RS01070 and NI36_RS04690) | -
rxn05537_c0: oligopeptide-transporting ATPase | H2O [cytosol] + ATP [cytosol] + gly-asp-L [extracellular space] => ADP [cytosol] + Phosphate [cytosol] + H+ [cytosol] + gly-asp-L [cytosol] | several | 3.6.3.23 | (NI36_RS04705 and NI36_RS04685) or (NI36_RS04675 and NI36_RS04715) or (NI36_RS04700 and NI36_RS04680) or NI36_RS12205 or (NI36_RS04695 and NI36_RS01070 and NI36_RS04690) | -
rxn05189_c0: Fe(III)dicitrate-ABC transport | H2O [cytosol] + ATP [cytosol] + Fe(III)dicitrate [extracellular space] => ADP [cytosol] + Phosphate [cytosol] + H+ [cytosol] + Fe(III)dicitrate [cytosol] | several | 3.6.3.34, 7.2.2.r | NI36_RS03060 | -
rxn05627_c0: nitrate transport in via proton symport | H+ [extracellular space] + Nitrate [extracellular space] <=> H+ [cytosol] + Nitrate [cytosol] | several | - | NI36_RS11780 | -
rxn05538_c0: Dipeptide transport via ABC system (gly-pro-L) | H2O [cytosol] + ATP [cytosol] + gly-pro-L [extracellular space] => ADP [cytosol] + Phosphate [cytosol] + H+ [cytosol] + gly-pro-L [cytosol] | several | 3.A.1.5.- | (NI36_RS04705 and NI36_RS04685) or (NI36_RS04675 and NI36_RS04715) or (NI36_RS04700 and NI36_RS04680) or NI36_RS12205 or (NI36_RS04695 and NI36_RS01070 and NI36_RS04690) | -
rxn05644_c0: D-ribose transport out via ABC system | H2O [cytosol] + ATP [cytosol] + D-Ribose [cytosol] => ADP [cytosol] + Phosphate [cytosol] + H+ [cytosol] + D-Ribose [extracellular space] | several | 3.A.1.2.- | NI36_RS01250 | -
rxn12849_c0: Gly-Leu ABC transporters | H2O [cytosol] + ATP [cytosol] + Gly-Leu [extracellular space] => ADP [cytosol] + Phosphate [cytosol] + H+ [cytosol] + Gly-Leu [cytosol] | several | 3.A.1.5.- | (NI36_RS04705 and NI36_RS04685) or (NI36_RS04675 and NI36_RS04715) or (NI36_RS04700 and NI36_RS04680) or NI36_RS12205 or (NI36_RS04695 and NI36_RS01070 and NI36_RS04690) | -
rxn05223_c0: Biotin ABC transporter | H2O [cytosol] + ATP [cytosol] + BIOT [extracellular space] => ADP [cytosol] + Phosphate [cytosol] + H+ [cytosol] + BIOT [cytosol] | several | - | NI36_RS11215 | -
rxn05149_c0: ABC-type manganese permease complex | H2O [cytosol] + ATP [cytosol] + Mn2+ [extracellular space] => ADP [cytosol] + Phosphate [cytosol] + Mn2+ [cytosol] + H+ [cytosol] | several | 3.6.3.35, 3.A.1.15.-, 7.2.2.c | NI36_RS03155 and NI36_RS03165 and NI36_RS03160 | -
rxn05468_c0: O2 transport via diffusion | O2 [extracellular space] <=> O2 [cytosol] | several | - | - | -
rxn09692_c0: choline transport via proton symport | H+ [extracellular space] + Choline [extracellular space] <=> H+ [cytosol] + Choline [cytosol] | several | - | NI36_RS13050 | -
rxn05534_c0: Dipeptide transport via ABC system (gly-glu) | H2O [cytosol] + ATP [cytosol] + gly-glu-L [extracellular space] => ADP [cytosol] + Phosphate [cytosol] + H+ [cytosol] + gly-glu-L [cytosol] | several | - | (NI36_RS04705 and NI36_RS04685) or (NI36_RS04675 and NI36_RS04715) or (NI36_RS04700 and NI36_RS04680) or NI36_RS12205 or (NI36_RS04695 and NI36_RS01070 and NI36_RS04690) | -
rxn05669_c0: L-valine transport in via proton symport | H+ [extracellular space] + L-Valine [extracellular space] <=> H+ [cytosol] + L-Valine [cytosol] | several | - | NI36_RS06930 and NI36_RS01435 and NI36_RS00850 | -
rxn05540_c0: oligopeptide-transporting ATPase | H2O [cytosol] + ATP [cytosol] + Ala-Gln [extracellular space] => ADP [cytosol] + Phosphate [cytosol] + H+ [cytosol] + Ala-Gln [cytosol] | several | 3.6.3.23, 3.A.1.5.- | (NI36_RS04705 and NI36_RS04685) or (NI36_RS04675 and NI36_RS04715) or (NI36_RS04700 and NI36_RS04680) or NI36_RS12205 or (NI36_RS04695 and NI36_RS01070 and NI36_RS04690) | -
rxn05197_c0: Uracil permease | H+ [extracellular space] + Uracil [extracellular space] <=> H+ [cytosol] + Uracil [cytosol] | several | 2.A.40.-.- | NI36_RS05805 | -
rxn05536_c0: Dipeptide transport via ABC system (met-ala) | H2O [cytosol] + ATP [cytosol] + met-L-ala-L [extracellular space] => ADP [cytosol] + Phosphate [cytosol] + H+ [cytosol] + met-L-ala-L [cytosol] | several | 3.A.1.5.- | (NI36_RS04705 and NI36_RS04685) or (NI36_RS04675 and NI36_RS04715) or (NI36_RS04700 and NI36_RS04680) or NI36_RS12205 or (NI36_RS04695 and NI36_RS01070 and NI36_RS04690) | -
rxn05546_c0: Dipeptide transport via ABC system (gly-asn) | H2O [cytosol] + ATP [cytosol] + gly-asn-L [extracellular space] => ADP [cytosol] + Phosphate [cytosol] + H+ [cytosol] + gly-asn-L [cytosol] | several | 3.A.1.5.- | (NI36_RS04705 and NI36_RS04685) or (NI36_RS04675 and NI36_RS04715) or (NI36_RS04700 and NI36_RS04680) or NI36_RS12205 or (NI36_RS04695 and NI36_RS01070 and NI36_RS04690) | -
rxn05543_c0: oligopeptide-transporting ATPase | H2O [cytosol] + ATP [cytosol] + Ala-His [extracellular space] => ADP [cytosol] + Phosphate [cytosol] + H+ [cytosol] + Ala-His [cytosol] | several | 3.6.3.23, 3.A.1.5.- | (NI36_RS04705 and NI36_RS04685) or (NI36_RS04675 and NI36_RS04715) or (NI36_RS04700 and NI36_RS04680) or NI36_RS12205 or (NI36_RS04695 and NI36_RS01070 and NI36_RS04690) | -
rxn05467_c0: CO2 transporter via diffusion | CO2 [extracellular space] <=> CO2 [cytosol] | several | - | - | -
rxn05651_c0: sulfate transport in via proton symport | Sulfate [extracellular space] + H+ [extracellular space] => Sulfate [cytosol] + H+ [cytosol] | several | 2.A.53.-.- | - | -
rxn10868_c0: ammonium transport out via K+ antiport | NH3 [extracellular space] + K+ [cytosol] => NH3 [cytosol] + K+ [extracellular space] | several | - | - | -
rxn12376_c0: transport of 4-hydroxybenzyl alcohol [extraorganism-cytosol](passive) | 4-Hydroxy-benzylalcohol [cytosol] => 4-Hydroxy-benzylalcohol [extracellular space] | several | - | - | -
rxn10473_c0: chlorideion transport out via diffusion | Cl- [extracellular space] => Cl- [cytosol] | several | - | - | -
rxn10481_c0: Copper transport via ABC system | H2O [cytosol] + ATP [cytosol] + Cu2+ [extracellular space] => ADP [cytosol] + Phosphate [cytosol] + Cu2+ [cytosol] + H+ [cytosol] | several | - | NI36_RS12730 | -
rxn05528_c0: Copper-transporting ATPase | H2O [cytosol] + ATP [cytosol] + Cu2+ [cytosol] => ADP [cytosol] + Phosphate [cytosol] + Cu2+ [extracellular space] + H+ [cytosol] | several | 3.6.3.-, 3.6.3.4, 3.A.3.-.- | NI36_RS12730 | -
rxn10571_c0: Mg2+-importing ATPase | H2O [cytosol] + ATP [cytosol] + Mg [extracellular space] => ADP [cytosol] + Phosphate [cytosol] + H+ [cytosol] + Mg [cytosol] | several | 3.6.3.2, 7.2.2.m | - | -
rxn05616_c0: magnesium transport in/out via permease (no H+) | Mg [cytosol] <=> Mg [extracellular space] | several | 1.A.35.-.- | NI36_RS11545 and NI36_RS11730 | -
rxn10945_c0: EX_pro_L_e | L-Proline [cytosol] <=> L-Proline [extracellular space] | several | - | NI36_RS02855 | -
rxn05638_c0: L-proline transport in via proton symport | H+ [extracellular space] + L-Proline [extracellular space] <=> H+ [cytosol] + L-Proline [cytosol] | several | - | NI36_RS02855 | -

Genes: NI36_RS02585, NI36_RS02170, NI36_RS04140, NI36_RS04135, NI36_RS02165, NI36_RS12730, NI36_RS09050, NI36_RS12060, NI36_RS10755, NI36_RS06630, NI36_RS04705, NI36_RS04685, NI36_RS04675, NI36_RS04715, NI36_RS04700, NI36_RS04680, NI36_RS12205, NI36_RS04695, NI36_RS01070, NI36_RS04690, NI36_RS03325, NI36_RS05190, NI36_RS01590, NI36_RS00850, NI36_RS01435, NI36_RS06930, NI36_RS13525, NI36_RS00985, NI36_RS05200, NI36_RS05205, NI36_RS05525, NI36_RS05065, NI36_RS03430, NI36_RS05075, NI36_RS05070, NI36_RS03435, NI36_RS05060, NI36_RS12125, NI36_RS12115, NI36_RS12110, NI36_RS12120, NI36_RS03695, NI36_RS03705, NI36_RS03700, NI36_RS03710, NI36_RS03245, NI36_RS10700, NI36_RS10705, NI36_RS10710, NI36_RS04955, NI36_RS00495, NI36_RS11760, NI36_RS06670, NI36_RS03630, NI36_RS10780, NI36_RS10785, NI36_RS01870, NI36_RS07335, NI36_RS03060, NI36_RS13510, NI36_RS01250, NI36_RS09465, NI36_RS04805, NI36_RS02855, NI36_RS04790, NI36_RS12065, NI36_RS03150, NI36_RS11310, NI36_RS11545, NI36_RS11730, NI36_RS11780, NI36_RS11215, NI36_RS03155, NI36_RS03165, NI36_RS03160, NI36_RS13050, NI36_RS05805